Cardiolipin Biosynthesis CL(18:1(11Z)/18:1(11Z)/20:4(5Z,8Z,11Z,14Z)/18:0) (SMP0070464, PW071480)

Organism: Mus musculus
Category: Metabolite Pathway / Metabolic
Propagated by homology from SMP0028568

Reactions and transport:
1. NADH + Dihydroxyacetone phosphate + Hydrogen Ion => NAD + Glycerol 3-phosphate; enzyme: Glycerol-3-phosphate dehydrogenase [NAD(+)], cytoplasmic (Gpd1)
2. Glycerol 3-phosphate + cis-Vaccenoyl-CoA => Coenzyme A + LPA(18:1(11Z)/0:0); enzyme: Glycerol-3-phosphate acyltransferase 1, mitochondrial (Gpam)
3. LPA(18:1(11Z)/0:0) + cis-Vaccenoyl-CoA => Coenzyme A + PA(18:1(11Z)/18:1(11Z)); enzyme: 1-acyl-sn-glycerol-3-phosphate acyltransferase epsilon (Agpat5)
4. Transport: PA(18:1(11Z)/18:1(11Z)) [Mitochondrial Outer Membrane] => PA(18:1(11Z)/18:1(11Z)) [Mitochondrial Inner Membrane]
5. Cytidine triphosphate + PA(18:1(11Z)/18:1(11Z)) => Pyrophosphate + CDP-DG(18:1(11Z)/18:1(11Z)); enzyme: Phosphatidate cytidylyltransferase 2 (Cds2); EC 2.7.7.41
6. CDP-DG(18:1(11Z)/18:1(11Z)) + Glycerol 3-phosphate => Cytidine monophosphate + PGP(18:1(11Z)/18:1(11Z)); enzyme: CDP-diacylglycerol--glycerol-3-phosphate 3-phosphatidyltransferase, mitochondrial (Pgs1); EC 2.7.8.5
7. Water + PGP(18:1(11Z)/18:1(11Z)) => Phosphate + PG(18:1(11Z)/18:1(11Z)); enzyme: Phosphatidylglycerophosphatase and protein-tyrosine phosphatase 1 (Ptpmt1)
8. CDP-DG(20:4(5Z,8Z,11Z,14Z)/18:0) + PG(18:1(11Z)/18:1(11Z)) => Cytidine monophosphate + CL(18:1(11Z)/18:1(11Z)/20:4(5Z,8Z,11Z,14Z)/18:0); enzyme: Cardiolipin synthase (CMP-forming) (Crls1)

Linked pathways:
Glycolysis via Dihydroxyacetone phosphate

Proteins:
Glycerol-3-phosphate acyltransferase 1, mitochondrial (Gpam, Q61586); Phosphatidylglycerophosphatase and protein-tyrosine phosphatase 1 (Ptpmt1, Q66GT5); CDP-diacylglycerol--glycerol-3-phosphate 3-phosphatidyltransferase, mitochondrial (Pgs1, Q8BHF7); Phosphatidate cytidylyltransferase 2 (Cds2, Q99L43); 1-acyl-sn-glycerol-3-phosphate acyltransferase epsilon (Agpat5, Q9D1E8); Cardiolipin synthase (CMP-forming) (Crls1, Q80ZM8); Glycerol-3-phosphate dehydrogenase [NAD(+)], cytoplasmic (Gpd1, P13707)

Metabolites:
CDP-DG(18:1(11Z)/18:1(11Z)); CDP-DG(20:4(5Z,8Z,11Z,14Z)/18:0); CL(18:1(11Z)/18:1(11Z)/20:4(5Z,8Z,11Z,14Z)/18:0); Coenzyme A; Cytidine monophosphate; Cytidine triphosphate; Dihydroxyacetone phosphate; Glycerol 3-phosphate; Hydrogen Ion; LPA(18:1(11Z)/0:0); NAD; NADH; PA(18:1(11Z)/18:1(11Z)); PG(18:1(11Z)/18:1(11Z)); PGP(18:1(11Z)/18:1(11Z)); Phosphate; Pyrophosphate; Water; cis-Vaccenoyl-CoA

Summary:
Cardiolipin (CL) is an important component of the inner mitochondrial membrane where it constitutes about 20% of the total lipid composition. It is essential for the optimal function of numerous enzymes that are involved in mitochondrial energy metabolism (Wikipedia). Cardiolipin biosynthesis occurs mainly in the mitochondria, but there also exists an alternative synthesis route for CDP-diacylglycerol that takes place in the endoplasmic reticulum. This second route may supplement this pathway. All membrane-localized enzymes are coloured dark green in the image. First, dihydroxyacetone phosphate (or glycerone phosphate) from glycolysis is used by the cytosolic enzyme glycerol-3-phosphate dehydrogenase [NAD(+)] to synthesize sn-glycerol 3-phosphate. Second, the mitochondrial outer membrane enzyme glycerol-3-phosphate acyltransferase esterifies an acyl-group to the sn-1 position of sn-glycerol 3-phosphate to form 1-acyl-sn-glycerol 3-phosphate (lysophosphatidic acid or LPA). Third, the enzyme 1-acyl-sn-glycerol-3-phosphate acyltransferase converts LPA into phosphatidic acid (PA or 1,2-diacyl-sn-glycerol 3-phosphate) by esterifying an acyl-group to the sn-2 position of the glycerol backbone. PA is then transferred to the inner mitochondrial membrane to continue cardiolipin synthesis. Fourth, magnesium-dependent phosphatidate cytidylyltransferase catalyzes the conversion of PA into CDP-diacylglycerol. Fifth, CDP-diacylglycerol--glycerol-3-phosphate 3-phosphatidyltransferase synthesizes phosphatidylglycerophosphate (PGP). Sixth, phosphatidylglycerophosphatase and protein-tyrosine phosphatase dephosphorylates PGP to form phosphatidylglycerol (PG). Last, cardiolipin synthase catalyzes the synthesis of cardiolipin by transferring a phosphatidyl group from a second CDP-diacylglycerol to PG. It requires a divalent metal cation cofactor.

References:
PMID 22409430